Pentose phosphate pathway in an organism or community that the file does not name
Subsystem of SRR9220025.asm1 (Gibbons-Lab/2021_microbiome_course_data), a genome-scale metabolic model of an organism or community that the file does not name. It holds 13 reactions and 18 genes.
The model file names no subsystems; reactions are grouped by the subsystem or pathway that their identifiers have in BiGG, VMH, KEGG or MetaCyc, so a group may be only a fragment of its pathway.

1. 2-dehydro-3-deoxy-phosphogluconate aldolase, EC 4.1.2.14, 4.1.2.55
   2-Dehydro-3-deoxy-D-gluconate 6-phosphate => Glyceraldehyde 3-phosphate + Pyruvate  (cytosol)
   Rhea 17089, 17090; KEGG R05605; MetaNetX MNXR97897

2. Transketolase, EC 2.2.1.1
   Alpha-D-Ribose 5-phosphate + D-Xylulose 5-phosphate <=> Glyceraldehyde 3-phosphate + Sedoheptulose 7-phosphate  (cytosol)
   Genes: k141_50_45 or k141_9_48 or k141_9_49
   MetaNetX MNXR104868

3. Transketolase, EC 2.2.1.1
   D-Erythrose 4-phosphate + D-Xylulose 5-phosphate <=> D-Fructose 6-phosphate + Glyceraldehyde 3-phosphate  (cytosol)
   Genes: k141_50_45 or k141_9_48 or k141_9_49
   Rhea 27626, 27627; KEGG R01830; MetaNetX MNXR104869

4. Phosphofructokinase (s7p), EC 2.7.1.11
   ATP + Sedoheptulose 7-phosphate => ADP + H+ + Sedoheptulose 1,7-bisphosphate  (cytosol)
   Genes: k141_7_51
   Rhea 31443, 31444; KEGG R01843; MetaNetX MNXR102510

5. Sedoheptulose 1,7-bisphosphate D-glyceraldehyde-3-phosphate-lyase, EC 4.1.2.13
   Sedoheptulose 1,7-bisphosphate <=> Dihydroxyacetone phosphate + D-Erythrose 4-phosphate  (cytosol)
   Genes: k141_37_153 or k141_37_160 or k141_53_80
   Rhea 30167, 30168; KEGG R01829; MetaNetX MNXR99461

6. Glucose 6-phosphate dehydrogenase, EC 1.1.1.363, 1.1.1.49
   D-Glucose 6-phosphate + Nicotinamide adenine dinucleotide phosphate <=> 6-phospho-D-glucono-1,5-lactone + H+ + Nicotinamide adenine dinucleotide phosphate - reduced  (cytosol)
   Genes: k141_35_62
   Rhea 15841, 15842; KEGG R00835; MetaNetX MNXR99907

7. 6-phosphogluconolactonase, EC 3.1.1.31
   6-phospho-D-glucono-1,5-lactone + H2O => 6-Phospho-D-gluconate + H+  (cytosol)
   Genes: k141_10_54 or k141_35_62 or k141_60_21
   Rhea 12556, 12557; KEGG R02035; MetaNetX MNXR102539

8. Phosphogluconate dehydrogenase, EC 1.1.1.351, 1.1.1.44
   6-Phospho-D-gluconate + Nicotinamide adenine dinucleotide phosphate => CO2 + Nicotinamide adenine dinucleotide phosphate - reduced + D-Ribulose 5-phosphate  (cytosol)
   Genes: k141_7_56
   Rhea 10116, 10117; KEGG R01528; MetaNetX MNXR100389

9. Ribulose 5-phosphate 3-epimerase, EC 5.1.3.1
   D-Ribulose 5-phosphate <=> D-Xylulose 5-phosphate  (cytosol)
   Genes: k141_10_7 or k141_14_114
   Rhea 13677, 13678; KEGG R01529; MetaNetX MNXR104083

10. Ribose-5-phosphate isomerase, EC 5.3.1.6
   Alpha-D-Ribose 5-phosphate <=> D-Ribulose 5-phosphate  (cytosol)
   Genes: k141_53_92 or k141_9_42 or k141_9_43 or (k141_9_42 and k141_9_43)
   MetaNetX MNXR104084

11. Glucose 6 phosphate isomerase, EC 5.1.3.15, 5.3.1.9
   D-Glucose 6-phosphate <=> Beta D glucose 6 phosphate  (cytosol)
   Genes: k141_39_166
   MetaNetX MNXR99909

12. Beta-D-Glucose-6-phosphate NADP+ 1-oxoreductase, EC 1.1.1.363, 1.1.1.49
   Beta D glucose 6 phosphate + Nicotinamide adenine dinucleotide phosphate => 6-phospho-D-glucono-1,5-lactone + H+ + Nicotinamide adenine dinucleotide phosphate - reduced  (cytosol)
   Genes: k141_35_62
   KEGG R02736; MetaNetX MNXR99903

13. PPM2_2
   2-deoxy-alpha-D-ribose 1-phosphate => 2-Deoxy-D-ribose 5-phosphate + 2 H+  (cytosol)
   Genes: k141_53_97

Genes: k141_37_153, k141_37_160, k141_53_80, k141_35_62, k141_39_166, k141_7_56, k141_7_51, k141_10_54, k141_60_21, k141_53_97, k141_10_7, k141_14_114, k141_53_92, k141_9_42, k141_9_43, k141_50_45, k141_9_48, k141_9_49